A KEGG organism pathway
Organism: Paenibacillus polymyxa Sb3-1 (Prokaryotes > Bacteria > Bacilli > Paenibacillus)
Genes are placed on KEGG's reference pathway by orthology. The organism may not use every step.

Reactions:
  L-Alanine <=> D-Alanine (R00401, EC 5.1.1.1). Catalysed by alanine racemase: RE92_05570.
  D-Alanine => D-Alanyl-D-alanine. ATP + 2 D-Alanine <=> ADP + Orthophosphate + D-Alanyl-D-alanine (R01150, EC 6.3.2.4). Catalysed by D-alanine-D-alanine ligase: RE92_00225, ddl (RE92_07980).
  D-Alanine => O-D-Alanyl-poly(ribitol phosphate). ATP + D-Alanine + Poly(ribitol phosphate) <=> AMP + Diphosphate + O-D-Alanyl-poly(ribitol phosphate) (R02718, EC 6.1.1.13). Catalysed by D-alanine--poly(phosphoribitol) ligase subunit 1: RE92_23250.
  D-Glutamine => D-Glutamate. D-Glutamine + H2O <=> D-Glutamate + Ammonia (R01579, EC 3.5.1.2). Catalysed by glutaminase: RE92_23705; phosphoribosylformylglycinamidine synthase subunit PurQ / glutaminase: RE92_07750.
  D-Glutamate => UDP-N-acetylmuramoyl-L-alanyl-D-glutamate. ATP + UDP-N-acetylmuramoyl-L-alanine + D-Glutamate <=> ADP + Orthophosphate + UDP-N-acetylmuramoyl-L-alanyl-D-glutamate (R02783, EC 6.3.2.9). Catalysed by UDP-N-acetylmuramoylalanine--D-glutamate ligase: murD (RE92_20480).
  L-Glutamate <=> D-Glutamate (R00260, EC 5.1.1.3). Catalysed by glutamate racemase: RE92_01720, RE92_03485, RE92_24225.
  LL-2,6-Diaminoheptanedioate <=> meso-2,6-Diaminoheptanedioate (R02735, EC 5.1.1.7). Catalysed by diaminopimelate epimerase: RE92_21230.
  meso-2,6-Diaminoheptanedioate => L-Lysine. meso-2,6-Diaminoheptanedioate <=> L-Lysine + CO2 (R00451, EC 4.1.1.20). Catalysed by diaminopimelate decarboxylase: RE92_17280, RE92_21850.

Compounds on the reference map, across all species:
Pyruvate; L-Glutamate; 2-Oxoglutarate; Oxaloacetate; Glycine; L-Alanine; L-Lysine; L-Aspartate; L-Arginine; L-Glutamine; L-Serine; L-Methionine; L-Ornithine; L-Phenylalanine; Acetaldehyde; L-Cysteine; D-Alanine; Putrescine; L-Histidine; L-Proline; Phenylpyruvate; L-Threonine; D-Glutamate; D-Aspartate; 5-Aminopentanoate; 2,5-Dioxopentanoate; D-Ornithine; N-Acetyl-L-glutamate; LL-2,6-Diaminoheptanedioate; meso-2,6-Diaminoheptanedioate; UDP-N-acetylmuramoyl-L-alanyl-D-glutamate; D-Lysine; D-Serine; D-Proline; D-Arginine; D-Cysteine; D-Glutamine; D-Threonine; D-Methionine; D-Alanyl-D-alanine; 5-Amino-2-oxopentanoic acid; Hydroxyproline; 4-Methylthio-2-oxobutanoic acid; Bacitracin; Cadaverine; D-Lombricine; 5-Oxo-D-proline; D-Phenylalanine; N-Phospho-D-lombricine; 6-Amino-2-oxohexanoate; 2-Amino-4-oxopentanoic acid; cis-4-Hydroxy-D-proline; 1-Pyrroline-2-carboxylate; 5-Guanidino-2-oxopentanoate; 5-D-Glutamyl-D-glutamyl-peptide; (2R,4S)-2,4-Diaminopentanoate; O-D-Alanyl-poly(ribitol phosphate); 1-Pyrroline-4-hydroxy-2-carboxylate; D-Alanyl-alanyl-poly(glycerolphosphate); (2R,5S)-2,5-Diaminohexanoate; N-Acetyl-D-phenylalanine; 2-Amino-5-oxohexanoate; Linatine; 2-Oxo-4-hydroxy-5-aminovalerate; Pyrrole-2-carboxylate; D-Histidine; Staphylopine; (2S)-2-Amino-4-{[(1R)-1-carboxy-2-(1H-imidazol-4-yl)ethyl]amino}butanoate; N-Acetyl-D-glutamate

Name of this pathway: D-Amino acid metabolism - Paenibacillus polymyxa Sb3-1
KEGG pathway ppoy00470
Class: Metabolism > Metabolism of other amino acids

Related pathways:
  Glycolysis / Gluconeogenesis; Citrate cycle (TCA cycle); Alanine, aspartate and glutamate metabolism; Glycine, serine and threonine metabolism; Cysteine and methionine metabolism; Lysine biosynthesis; Lysine degradation; Arginine and proline metabolism; Histidine metabolism; Phenylalanine metabolism; Peptidoglycan biosynthesis; Pyruvate metabolism
